Reactions with no subsystem in Streptococcus sp. 2_1_36FAA
Subsystem of AGORA 1.03 Streptococcus sp. 2_1_36FAA, a genome-scale metabolic model of Streptococcus sp. 2_1_36FAA. It holds 2 reactions and 8 genes.

1. ATP synthase (four protons for one ATP) (ATPS4)
   ADP [cytosol] + 4 H+ [extracellular space] + phosphate [cytosol] -> ATP [cytosol] + H2O [cytosol] + 3 H+ [cytosol]
   Genes: 469609.3.peg.1500 and 469609.3.peg.1501 and 469609.3.peg.1502 and 469609.3.peg.1503 and 469609.3.peg.1504 and 469609.3.peg.1505 and 469609.3.peg.1506 and 469609.3.peg.1507

2. biomass525
   0.0078094 acyl carrier protein + 0.092476 Peptidoglycan polymer (n subunits) + 0.50006 L-alanine + 0.0078094 S-Adenosyl-L-methionine + 0.28827 L-argininium(1+) + 0.23468 L-asparagine + 0.23468 L-aspartate(1-) + 40.1701 ATP + 0.0078094 calcium(2+) + 0.0078094 Chloride + 0.0078094 CoA + 0.0078094 Co2+ + 0.12988 CTP + 0.0078094 Cu2+ + 0.08898 L-cysteine + 0.011747 dATP + 0.011747 dCTP + 0.011747 dGTP + DNA replication + 0.011747 dTTP + 0.0078094 FAD + 0.0078094 Fe2+ + 0.0078094 Fe3+ + 0.25601 L-glutamine + 0.25601 L-glutamate(1-) + 0.5958 Glycine + 0.2091 GTP + 34.7965 H2O + 0.092623 L-histidine + 0.28255 L-isoleucine + 0.0078094 potassium + 0.43866 L-leucine + 0.33355 L-lysinium(1+) + 0.14934 L-methionine + 0.0078094 magnesium + 0.0078094 Mn2+ + 0.0078094 NAD+ + 0.0078094 NADP+ + 0.18056 L-phenylalanine + 0.21543 L-proline + Protein biosynthesis + 0.0078094 Pyridoxal 5-phosphate + 0.0078094 Riboflavin + RNA transcription + 0.2097 L-serine + 0.0078094 sulfate + 0.24665 L-threonine + 0.055157 L-tryptophan + 0.13425 L-tyrosine + 0.092476 Undecaprenyl diphosphate + 0.14027 UTP + 0.4116 L-valine + 0.0078094 Zinc -> 0.092476 Peptidoglycan polymer (n-1 subunits) + 40 ADP + 0.0078094 apoprotein + Produced biomass + 40 H+ + 39.9922 phosphate + 0.6024 Diphosphate  (cytosol)